Glutamate metabolism in an organism or community that the file does not name
Subsystem of CP015225 (sDiegoMart/coralme), a genome-scale metabolic model of an organism or community that the file does not name. It holds 6 reactions and 7 genes.
The model file names no subsystems; reactions are grouped by the subsystem or pathway that their identifiers have in BiGG, VMH, KEGG or MetaCyc, so a group may be only a fragment of its pathway.

- ATP + L-Glutamate + Ammonium → ADP + Phosphate + H+ + L-Glutamine in the cytosol. Glutamine synthetase (EC 6.3.1.2), encoded by G_PA14_67600 [TK06_19100].
- H2O + L-Glutamine → L-Glutamate + Ammonium in the cytosol. Glutaminase (EC 1.4.1.13, 1.4.7.1, 3.5.1.2, 3.5.1.38, 4.3.3.6, 6.3.4.2, 6.3.5.2, 6.3.5.4, 6.3.5.5), encoded by G_PA14_43320 [TK06_10625].
- L-Glutamate + H+ → CO2 + 4-Aminobutanoate in the cytosol. Glutamate Decarboxylase (EC 4.1.1.15, 4.1.1.19), encoded by G_PA14_63990 [TK06_17570].
- L-Glutamate + H2O + Nicotinamide adenine dinucleotide → Ammonium + H+ + Nicotinamide adenine dinucleotide - reduced + 2-Oxoglutarate in the cytosol. Glutamate dehydrogenase  NAD (EC 1.4.1.2, 1.4.1.3, 1.4.1.4), encoded by G_PA14_24445 [TK06_03140].
- H+ + Nicotinamide adenine dinucleotide - reduced + 2-Oxoglutarate + L-Glutamine → 2 L-Glutamate + Nicotinamide adenine dinucleotide in the cytosol. Glutamate synthase  NADH2 (EC 1.4.1.14, 1.4.1.13), encoded by G_PA14_05750 [TK06_02485] or (G_PA14_66560 [TK06_18755] and G_PA14_66570 [TK06_18760]).
- H+ + Nicotinamide adenine dinucleotide phosphate - reduced + 2-Oxoglutarate + L-Glutamine → 2 L-Glutamate + Nicotinamide adenine dinucleotide phosphate in the cytosol. Glutamate synthase (NADPH) (EC 1.4.1.13, 1.4.1.14), encoded by G_PA14_05750 [TK06_02485] or (G_PA14_66560 [TK06_18755] and G_PA14_66570 [TK06_18760]).